AGORA2 Helicobacter pylori Lithuania75: Fatty acid oxidation
Organism: Helicobacter pylori Lithuania75
9 reactions and 5 genes.
Reactions are grouped by the subsystem they have in other AGORA2 strains.

1. acetyl-CoA C-acyltransferase (butanoyl-CoA) (r) (ACACT2r), EC 2.3.1.16
   Acetyl-CoA + Butanoyl-CoA <-> 3-Oxohexanoyl-CoA + Coenzyme A  (cytoplasm)
   Genes: HPLT_RS03345 or HPLT_RS03345 or WP_001006900.1
   MetaNetX MNXR343

2. acetyl-CoA C-acyltransferase (hexanoyl-CoA) (r) (ACACT3r), EC 2.3.1.16
   Acetyl-CoA + Hexanoyl-CoA (n-C6:0CoA) <-> 3-Oxooctanoyl-CoA + Coenzyme A  (cytoplasm)
   Genes: HPLT_RS03345
   MetaNetX MNXR344

3. acetyl-CoA C-acyltransferase (octanoyl-CoA) (r) (ACACT4r), EC 2.3.1.16
   Acetyl-CoA + Octanoyl-CoA (n-C8:0CoA) <-> 3-Oxodecanoyl-CoA + Coenzyme A  (cytoplasm)
   Genes: HPLT_RS03345
   MetaNetX MNXR345

4. acetyl-CoA C-acyltransferase (decanoyl-CoA) (r) (ACACT5r), EC 2.3.1.16
   Acetyl-CoA + Decanoyl-CoA (n-C10:0CoA) <-> 3-Oxododecanoyl-CoA + Coenzyme A  (cytoplasm)
   Genes: HPLT_RS03345
   MetaNetX MNXR346

5. acetyl-CoA C-acyltransferase (dodecanoyl-CoA) (r) (ACACT6r), EC 2.3.1.16
   Acetyl-CoA + Dodecanoyl-CoA (n-C12:0CoA) <-> 3-Oxotetradecanoyl-CoA + Coenzyme A  (cytoplasm)
   Genes: HPLT_RS03345
   MetaNetX MNXR347

6. acetyl-CoA C-acyltransferase (tetradecanoyl-CoA) (r) (ACACT7r), EC 2.3.1.16
   Acetyl-CoA + Tetradecanoyl-CoA (n-C14:0CoA) <-> 3-oxopalmitoyl-CoA(4-) + Coenzyme A  (cytoplasm)
   Genes: HPLT_RS03345
   MetaNetX MNXR348

7. O-Acylcarnitine acylhydrolase (ACAH)
   Water + O-Acylcarnitine <-> R total + L-Carnitine + proton  (cytoplasm)
   Genes: WP_000542147.1

8. Fatty-Acyl-Acp Hydrolase (FA120ACPH), EC 3.1.2.14
   Dodecanoyl-ACP (n-C12:0ACP) + Water <-> acyl carrier protein + laurate + proton  (cytoplasm)
   MetaNetX MNXR36855

9. Acetyl Coenzyme A Acp Transacylase (ACOATA), EC 2.3.1.38
   acyl carrier protein + Acetyl-CoA <-> Acetyl-ACP + Coenzyme A  (cytoplasm)
   Genes: HPLT_RS02715 and HPLT_RS01015
   MetaNetX MNXR35617